Cardiolipin Biosynthesis CL(10:0/i-12:0/17:0/i-17:0) (SMP0180247)

Organism: Homo sapiens
Category: Metabolite Pathway / Metabolic

Metabolites:
Glycerol 3-phosphate; Liver; Protein

Summary:
Cardiolipin (CL) is an important component of the inner mitochondrial membrane where it constitutes about 20% of the total lipid composition. It is essential for the optimal function of numerous enzymes that are involved in mitochondrial energy metabolism (Wikipedia). Cardiolipin biosynthesis occurs mainly in the mitochondria, but there also exists an alternative synthesis route for CDP-diacylglycerol that takes place in the endoplasmic reticulum. This second route may supplement this pathway. All membrane-localized enzymes are coloured dark green in the image. First, dihydroxyacetone phosphate (or glycerone phosphate) from glycolysis is used by the cytosolic enzyme glycerol-3-phosphate dehydrogenase [NAD(+)] to synthesize sn-glycerol 3-phosphate. Second, the mitochondrial outer membrane enzyme glycerol-3-phosphate acyltransferase esterifies an acyl-group to the sn-1 position of sn-glycerol 3-phosphate to form 1-acyl-sn-glycerol 3-phosphate (lysophosphatidic acid or LPA). Third, the enzyme 1-acyl-sn-glycerol-3-phosphate acyltransferase converts LPA into phosphatidic acid (PA or 1,2-diacyl-sn-glycerol 3-phosphate) by esterifying an acyl-group to the sn-2 position of the glycerol backbone. PA is then transferred to the inner mitochondrial membrane to continue cardiolipin synthesis. Fourth, magnesium-dependent phosphatidate cytidylyltransferase catalyzes the conversion of PA into CDP-diacylglycerol. Fifth, CDP-diacylglycerol--glycerol-3-phosphate 3-phosphatidyltransferase synthesizes phosphatidylglycerophosphate (PGP). Sixth, phosphatidylglycerophosphatase and protein-tyrosine phosphatase dephosphorylates PGP to form phosphatidylglycerol (PG). Last, cardiolipin synthase catalyzes the synthesis of cardiolipin by transferring a phosphatidyl group from a second CDP-diacylglycerol to PG. It requires a divalent metal cation cofactor.

References:
PMID 16678169, PMID 21173190, PMID 22409430, PMID 16460752, PMID 24549054, PMID 7772607, PMID 14702039, PMID 17974005